Path2Models BMID000000142711: Taurine and hypotaurine metabolism
Organism: Lactococcus lactis subsp. cremoris A76
6 reactions and 7 genes.
The model assigns no subsystems; reactions are grouped by the KEGG pathway of their KEGG reaction, so a group may be only a fragment of its pathway. Arrows are two-way because the pipeline did not curate directions.

1. acetyl-CoA:phosphate acetyltransferase (MNXR4502_i), EC 2.3.1.8
   CoA + acetyl phosphate(2-) <-> acetyl-CoA(4-) + phosphate  (intracellular)
   Genes: llh_4145

2. 3-Sulfo-L-alanine carboxy-lyase (taurine-forming) (MNXR3211_i), EC 4.1.1.-, 4.1.1.15, 4.1.1.29
   H(+) + L-cysteate(1-) <-> CO(2) + taurine  (intracellular)
   Genes: llh_7145

3. 3-Sulfino-L-alanine carboxy-lyase (MNXR215_i), EC 4.1.1.15, 4.1.1.29
   H(+) + 3-sulfino-L-alanine <-> CO(2) + hypotaurine zwitterion  (intracellular)
   Genes: llh_7145

4. ATP:acetate phosphotransferase (MNXR390_i), EC 2.7.2.1, 2.7.2.15
   acetyl phosphate(2-) + ADP <-> acetate + ATP  (intracellular)
   Genes: llh_11615 or llh_11620

5. L-glutamate:NAD+ oxidoreductase (deaminating) (MNXR32818_i), EC 1.4.1.2, 1.4.1.3, 1.4.1.4
   H2O + NAD(+) + L-glutamate <-> H(+) + NADH(2-) + NH4(+) + 2-oxoglutarate  (intracellular)
   Genes: llh_7115 or llh_7120

6. L-Alanine:NAD+ oxidoreductase (deaminating) (MNXR621_i), EC 1.4.1.1
   H2O + L-alanine zwitterion + NAD(+) <-> H(+) + NADH(2-) + NH4(+) + pyruvate  (intracellular)
   Genes: llh_1025